Streptomycin biosynthesis in Corynebacterium sp. KPL1859
Subsystem of 1203566.0 (lanl/friendlyNets), a genome-scale metabolic model of Corynebacterium sp. KPL1859. It holds 7 reactions and 6 genes.
The model file names no subsystems; reactions are grouped by the subsystem or pathway that their identifiers have in BiGG, VMH, KEGG or MetaCyc, so a group may be only a fragment of its pathway.

reaction | equation | compartment | EC | gene rule | PMID
dTTP:alpha-D-glucose-1-phosphate thymidylyltransferase | Glucose-1-phosphate + TTP -> PPi + dTDPglucose | cytosol | 2.7.7.24 | ERS78966.1 | -
dTDPglucose 4,6-hydro-lyase | dTDPglucose -> H2O + dTDP-4-oxo-6-deoxy-D-glucose | cytosol | 4.2.1.46 | ERS78968.1 | -
dTDP-4-dehydro-6-deoxy-D-glucose 3,5-epimerase | dTDP-4-oxo-6-deoxy-D-glucose <-> dTDP-4-oxo-L-rhamnose | cytosol | 5.1.3.13 | ERS78967.1 | -
dTDP-6-deoxy-L-mannose:NADP+ 4-oxidoreductase | dTDP-rhamnose + NADP <-> NADPH + H+ + dTDP-4-oxo-L-rhamnose | cytosol | 1.1.1.133 | ERS78967.1 | -
ATP:D-glucose 6-phosphotransferase | ATP + D-Glucose -> ADP + H+ + D-glucose-6-phosphate | cytosol | 2.7.1.1, 2.7.1.2 | ERS80586.1 | -
1D-myo-inositol-3-phosphate lyase (isomerizing) | D-glucose-6-phosphate <-> Inositol 3-phosphate | cytosol | 5.5.1.4 | ERS79750.1 | -
1D-myo-Inositol 3-phosphate phosphohydrolase | Inositol 3-phosphate + H2O -> Phosphate + L-Inositol | cytosol | 3.1.3.25 | ERS80885.1 | -

Genes: ERS78967.1, ERS78968.1, ERS78966.1, ERS80885.1, ERS79750.1, ERS80586.1